Phosphonate and phosphinate metabolism in Shewanella denitrificans (strain OS217 / ATCC BAA-1090 / DSM 15013)
Subsystem of Path2Models BMID000000141426, a genome-scale metabolic model of Shewanella denitrificans (strain OS217 / ATCC BAA-1090 / DSM 15013). It holds 4 reactions and 5 genes.
The model assigns no subsystems; reactions are grouped by the KEGG pathway of their KEGG reaction, so a group may be only a fragment of its pathway. Arrows are two-way because the pipeline did not curate directions.

- H(+) + phosphoenolpyruvate <=> 3-phosphonatopyruvate in the intracellular. phosphoenolpyruvate 2,3-phosphonomutase (EC 5.4.2.9), encoded by Sden_1161 or MetaCyc_GHKQ_1196_MONOMER.
- H2O + hydrogen phosphonatoacetate(2-) <=> H(+) + acetate + phosphate in the intracellular. Phosphonoacetate phosphonohydrolase (EC 3.11.1.2), encoded by Sden_1233.
- H(+) + CoA + N-acetyl demethylphosphinothricin <=> acetyl-CoA(4-) + demethyl-phosphinothricin in the intracellular. acetyl-CoA:demethylphosphinothricin N-acetyltransferase (EC 2.3.1.-), encoded by Sden_1107.
- (2-aminoethyl)phosphonic acid zwitterion + pyruvate <=> L-alanine zwitterion + phosphonoacetaldehyde in the intracellular. (2-Aminoethyl)phosphonate:pyruvate aminotransferase (EC 2.6.1.37), encoded by Sden_1165.